Vitamin B6 metabolism in Niallia circulans
Subsystem of Bacillus_SEED_model (itsamit/GCM), a genome-scale metabolic model of Niallia circulans. It holds 11 reactions and 9 genes.
The model file names no subsystems; reactions are grouped by the subsystem or pathway that their identifiers have in BiGG, VMH, KEGG or MetaCyc, so a group may be only a fragment of its pathway.

- H2O + NAD + D-Erythrose4-phosphate → NADH + 2 H+ + 4-Phosphoerythronate in the cytosol_0. D-erythrose 4-phosphate:NAD+ oxidoreductase (EC 1.2.1.72), encoded by fig|6666666.1052199.peg.4088 or fig|6666666.1052199.peg.666 or fig|6666666.1052199.peg.4521.
- NAD + 4-(Phosphonooxy)-threonine ⇌ NADH + H+ + 2-Amino-3-oxo-4-phosphonooxybutyrate in the cytosol_0. NAD-dependent threonine 4-phosphate dehydrogenase (EC 1.1.1.262), encoded by fig|6666666.1052199.peg.1645 or fig|6666666.1052199.peg.1645.
- H+ + 2-Amino-3-oxo-4-phosphonooxybutyrate → CO2 + 3-Amino-2-oxopropyl in the cytosol_0. rxn05116, encoded by fig|6666666.1052199.peg.1645.
- ATP + Pyridoxal ⇌ ADP + Pyridoxal + H+ in the cytosol_0. ATP:pyridoxal 5'-phosphotransferase (EC 2.7.1.35), encoded by fig|6666666.1052199.peg.4686.
- H2O + 4-(Phosphonooxy)-threonine → Phosphate + 4-Hydroxy-L-threonine in the cytosol_0. O-Phospho-4-hydroxy-L-threonine phospho-lyase (adding water) (EC 4.2.3.1), encoded by fig|6666666.1052199.peg.1199 or fig|6666666.1052199.peg.4685.
- ATP + Pyridoxol ⇌ ADP + H+ + Pyridoxine in the cytosol_0. ATP pyridoxine 5 phosphotransferase (EC 2.7.1.-, 2.7.1.35), encoded by fig|6666666.1052199.peg.4686.
- O2 + Pyridoxine → Pyridoxal + H2O2 in the cytosol_0. Pyridoxine 5-phosphate:oxygen oxidoreductase (deaminating) (EC 1.4.3.5), encoded by fig|6666666.1052199.peg.4824.
- ATP + PM ⇌ ADP + H+ + Pyridoxamine in the cytosol_0. ATP:pyridoxal 5'-phosphotransferase (EC 2.7.1.35), encoded by fig|6666666.1052199.peg.4686.
- H2O + O2 + Pyridoxamine → NH3 + Pyridoxal + H2O2 in the cytosol_0. Pyridoxamine-5'-phosphate:oxygen oxidoreductase (deaminating) (EC 1.4.3.5), encoded by fig|6666666.1052199.peg.4824.
- 2-Oxoglutarate + 4-(Phosphonooxy)-threonine ⇌ L-Glutamate + 2-Oxo-3-hydroxy-4-phosphobutanoate in the cytosol_0. O-Phospho-4-hydroxy-L-threonine:2-oxoglutarate aminotransferase (EC 2.6.1.52), encoded by fig|6666666.1052199.peg.2039.
- Glyceraldehyde3-phosphate + L-Glutamine + D-Ribulose5-phosphate → Phosphate + H+ + 3 H2O + Pyridoxal + L-Glutamate in the cytosol_0. Pyridoxal 5 phosphate synthase, encoded by unknown gene.